One subsystem of AGORA2 Staphylococcus aureus subsp aureus 21305, a genome-scale metabolic model of Staphylococcus aureus subsp aureus 21305, version 2.01: 5 reactions and 3 genes.

- H2O + Sucrose 6-phosphate => D-Fructose + D-Glucose 6-phosphate in the cytosol. beta-fructofuranosidase (EC 3.2.1.26), no gene assigned. MetaNetX MNXR82862.
- H2O + Maltose => 2 D-glucose in the cytosol. Alpha-Glucosidase (EC 3.2.1.20), encoded by SA21305_RS15680. KEGG R00028; MetaNetX MNXR101350.
- H2O + Maltose 6-phosphate => D-Glucose 6-phosphate + D-glucose in the cytosol. maltose-6-phosphate hydrolase (EC 3.2.1.122), no gene assigned. MetaNetX MNXR93691.
- Acetyl-CoA + Maltose <=> Acetyl-maltose + CoA in the cytosol. maltose O-acetyltransferase (EC 2.3.1.79), encoded by SA21305_RS04900. MetaNetX MNXR3392.
- H2O + alpha,alpha-Trehalose 6-phosphate => D-Glucose 6-phosphate + D-glucose in the cytosol. trehalose-6-phosphate hydrolase (EC 3.2.1.93), encoded by SA21305_RS17730. MetaNetX MNXR93690.

Subsystem: Starch and sucrose metabolism